One subsystem of Bifidobacterium longum longum ATCC 55813 (cgj-tang/MAMBO_MCMC_run), a genome-scale metabolic model of Bifidobacterium longum: 49 reactions and 26 genes.
The model file names no subsystems; reactions are grouped by the subsystem or pathway that their identifiers have in BiGG, VMH, KEGG or MetaCyc, so a group may be only a fragment of its pathway.

reaction | equation | compartment | EC | gene rule | PMID
adenylate kinase | AMP + ATP ⇌ 2 ADP | cytosol | 2.7.4.3 | 548480.3.peg.609 | -
adentylate kinase (GTP) | AMP + GTP ⇌ ADP + GDP | cytosol | 2.7.4.3 | 548480.3.peg.609 | -
adenylate cyclase | ATP → 3',5'-cyclic AMP(1-) + Diphosphate | cytosol | 4.6.1.1 | 0000000.0.peg.1508 | -
ADPribose diphosphatase | ADPribose + H2O → AMP + 2 H+ + alpha-D-Ribose 5-phosphate | cytosol | 3.6.1.13 | 0000000.0.peg.61 | -
adenine phosphoribosyltransferase | Adenine + 5-Phospho-alpha-D-ribose 1-diphosphate → AMP + Diphosphate | cytosol | 2.4.2.7 | 0000000.0.peg.1193 | -
CMP nucleosidase | CMP + H2O → cytosine + alpha-D-Ribose 5-phosphate | cytosol | 3.2.2.10 | - | -
Cytosine deaminase | cytosine + H2O + H+ → Ammonium + uracil | cytosol | 3.5.4.1 | 0000000.0.peg.843 | -
uracil phosphoribosyltransferase | 5-Phospho-alpha-D-ribose 1-diphosphate + uracil → Diphosphate + UMP | cytosol | 2.4.2.9 | 0000000.0.peg.1066 | -
5'-nucleotidase (UMP) | H2O + UMP → phosphate + Uridine | cytosol | 3.1.3.5 | 0000000.0.peg.848 or (0000000.0.peg.858 and 0000000.0.peg.859) | -
UMP kinase | ATP + UMP ⇌ ADP + UDP | cytosol | 2.7.4.14, 2.7.4.22, 2.7.4.4 | 548480.3.peg.1241 | -
deoxyguanylate kinase (dGMP:ATP) | ATP + dGMP ⇌ ADP + dGDP | cytosol | 1.14.99.25 | 0000000.0.peg.907 | -
Nucleoside-diphosphate kinase (ATP:dGDP) | ATP + dGDP ⇌ ADP + dGTP | cytosol | 2.7.4.6 | - | -
Nucleoside triphosphate tripolyhydrolase | dGTP + H2O → Deoxyguanosine + triphosphate(5-) | cytosol | 3.1.5.1 | 0000000.0.peg.227 | -
guanine phosphoribosyltransferase | Guanine + 5-Phospho-alpha-D-ribose 1-diphosphate → GMP + Diphosphate | cytosol | 2.4.2.8 | 0000000.0.peg.689 | -
guanylate kinase (GMP:ATP) | ATP + GMP ⇌ ADP + GDP | cytosol | 2.7.4.8 | 0000000.0.peg.907 | -
5'-nucleotidase (GMP) | GMP + H2O → Guanosine + phosphate | cytosol | 3.1.3.5 | 0000000.0.peg.848 or (0000000.0.peg.858 and 0000000.0.peg.859) | -
nucleoside-diphosphate kinase (ATP:GDP) | ATP + GDP ⇌ ADP + GTP | cytosol | 3.4.13.3 | - | -
nucleoside-diphosphate kinase (ATP:UDP) | ATP + UDP ⇌ ADP + UTP | cytosol | 3.6.1.6 | - | -
ribonucleoside-triphosphate reductase (UTP) | Reduced thioredoxin + UTP → dUTP + H2O + Oxidized thioredoxin | cytosol | 1.17.4.2 | 0000000.0.peg.761 | -
dUTP diphosphatase | dUTP + H2O → dUMP + H+ + Diphosphate | cytosol | 3.6.1.-, 3.6.1.23, 3.6.1.9 | 0000000.0.peg.1465 | -
5'-nucleotidase (dUMP) | dUMP + H2O → Deoxyuridine + phosphate | cytosol | 3.1.3.5 | 0000000.0.peg.848 or (0000000.0.peg.858 and 0000000.0.peg.859) | -
thymidylate synthase | dUMP + 5,10-Methylenetetrahydrofolate → 7,8-Dihydrofolate + dTMP | cytosol | 2.1.1.45 | 0000000.0.peg.672 | -
dTMP kinase | ATP + dTMP → ADP + dTDP | cytosol | 1.4.3.3 | 0000000.0.peg.1689 | -
nucleoside-diphosphate kinase (ATP:dTDP) | ATP + dTDP ⇌ ADP + dTTP | cytosol | 3.6.1.6 | - | -
5'-nucleotidase (dTMP) | dTMP + H2O → phosphate + Thymidine | cytosol | 3.1.3.5 | 0000000.0.peg.848 or (0000000.0.peg.858 and 0000000.0.peg.859) | -
Nucleoside-diphosphate kinase (ATP:dUDP) | ATP + dUDP ⇌ ADP + dUTP | cytosol | 2.7.4.6 | - | -
nucleoside-diphosphate kinase (ATP:CDP) | ATP + CDP ⇌ ADP + CTP | cytosol | 3.6.1.6 | - | -
ribonucleoside-triphosphate reductase (CTP) | CTP + Reduced thioredoxin → dCTP + H2O + Oxidized thioredoxin | cytosol | 1.17.4.2 | 0000000.0.peg.761 | -
dCTP deaminase | dCTP + H2O + H+ → dUTP + Ammonium | cytosol | 3.5.4.13 | 0000000.0.peg.1604 | -
nucleoside-diphosphate kinase (ATP:dCDP) | ATP + dCDP ⇌ ADP + dCTP | cytosol | 2.7.4.6 | - | -
nicotinate-nucleotide adenylyltransferase | ATP + H+ + Nicotinate D-ribonucleotide → Deamino-NAD+ + Diphosphate | cytosol | 2.7.7.18 | 0000000.0.peg.105 | -
5'-nucleotidase (dCMP) | dCMP + H2O → Deoxycytidine + phosphate | cytosol | 3.1.3.5 | 0000000.0.peg.848 or (0000000.0.peg.858 and 0000000.0.peg.859) | -
5'-nucleotidase (CMP) | CMP + H2O → Cytidine + phosphate | cytosol | 3.1.3.5 | 0000000.0.peg.848 or (0000000.0.peg.858 and 0000000.0.peg.859) | -
5'-nucleotidase (dAMP) | dAMP(2-) + H2O → 2-deoxyadenosine + phosphate | cytosol | 3.1.3.5 | 0000000.0.peg.848 or (0000000.0.peg.858 and 0000000.0.peg.859) | -
5'-nucleotidase (AMP) | AMP + H2O → Adenosine + phosphate | cytosol | 3.1.3.5 | 0000000.0.peg.848 or (0000000.0.peg.858 and 0000000.0.peg.859) | -
5'-nucleotidase (dGMP) | dGMP + H2O → Deoxyguanosine + phosphate | cytosol | 3.1.3.5 | 0000000.0.peg.848 or (0000000.0.peg.858 and 0000000.0.peg.859) | -
ribonucleoside-diphosphate reductase (ADP) | ADP + Reduced thioredoxin → dADP + H2O + Oxidized thioredoxin | cytosol | 1.7.14.1 | 0000000.0.peg.1620 and 0000000.0.peg.1621 and 0000000.0.peg.1622 | -
Nucleoside-diphosphate kinase (ATP:dADP) | ATP + dADP ⇌ ADP + dATP | cytosol | 2.7.4.6 | - | -
ribonucleoside-diphosphate reductase (GDP) | GDP + Reduced thioredoxin → dGDP + H2O + Oxidized thioredoxin | cytosol | 1.7.14.1 | 0000000.0.peg.1620 and 0000000.0.peg.1621 and 0000000.0.peg.1622 | -
ribonucleoside-diphosphate reductase (CDP) | CDP + Reduced thioredoxin → dCDP + H2O + Oxidized thioredoxin | cytosol | 1.7.14.1 | 0000000.0.peg.1620 and 0000000.0.peg.1621 and 0000000.0.peg.1622 | -
ribonucleoside-diphosphate reductase (UDP) | Reduced thioredoxin + UDP → dUDP + H2O + Oxidized thioredoxin | cytosol | 1.7.14.1 | 0000000.0.peg.1620 and 0000000.0.peg.1621 and 0000000.0.peg.1622 | -
ribonucleoside-triphosphate reductase (ATP) | ATP + Reduced thioredoxin → dATP + H2O + Oxidized thioredoxin | cytosol | 1.17.4.2 | 0000000.0.peg.761 | -
ribonucleoside-triphosphate reductase (GTP) | GTP + Reduced thioredoxin → dGTP + H2O + Oxidized thioredoxin | cytosol | 1.17.4.2 | 0000000.0.peg.761 | -
hypoxanthine phosphoribosyltransferase (Hypoxanthine) | Hypoxanthine + 5-Phospho-alpha-D-ribose 1-diphosphate → IMP + Diphosphate | cytosol | 2.4.2.8 | 0000000.0.peg.689 | -
5'-nucleotidase (IMP) | H2O + IMP → Inosine + phosphate | cytosol | 3.1.3.5 | 0000000.0.peg.848 or (0000000.0.peg.858 and 0000000.0.peg.859) | -
Inosine hydrolase | H2O + Inosine → Hypoxanthine + D-ribose | cytosol | 3.2.2.8 | 0000000.0.peg.1842 or 0000000.0.peg.787 or 0000000.0.peg.938 | -
5'-nucleotidase (XMP) | H2O + Xanthosine 5'-phosphate → phosphate + xanthosine | cytosol | 3.1.3.5 | 0000000.0.peg.848 or (0000000.0.peg.858 and 0000000.0.peg.859) | -
Xanthosine hydrolase | H2O + xanthosine → D-ribose + Xanthine | cytosol | 3.2.2.8 | 0000000.0.peg.1842 or 0000000.0.peg.787 or 0000000.0.peg.938 | -
xanthine phosphoribosyltransferase | 5-Phospho-alpha-D-ribose 1-diphosphate + Xanthine → Diphosphate + Xanthosine 5'-phosphate | cytosol | 2.4.2.22, 2.4.2.8 | 0000000.0.peg.359 or 0000000.0.peg.689 | -

Subsystem: Nucleotide Salvage Pathway